# Cardiolipin Biosynthesis CL(i-12:0/a-21:0/i-16:0/i-14:0) (SMP0050601, PW051509)

Organism: Homo sapiens
Category: Disease

## Description
Cardiolipin (CL) is an important component of the inner mitochondrial membrane where it constitutes about 20% of the total lipid composition. It is essential for the optimal function of numerous enzymes that are involved in mitochondrial energy metabolism. (Wikipedia) Cardiolipin biosynthesis occurs mainly in the mitochondria, but there also exists an alternative synthesis route for CDP-diacylglycerol that takes place in the endoplasmic reticulum. This second route may supplement this pathway. All membrane-localized enzymes are coloured dark green in the image. First, dihydroxyacetone phosphate (or glycerone phosphate) from glycolysis is used by the cytosolic enzyme glycerol-3-phosphate dehydrogenase [NAD(+)] to synthesize sn-glycerol 3-phosphate. Second, the mitochondrial outer membrane enzyme glycerol-3-phosphate acyltransferase esterifies an acyl-group to the sn-1 position of sn-glycerol 3-phosphate to form 1-acyl-sn-glycerol 3-phosphate (lysophosphatidic acid or LPA). Third, the enzyme 1-acyl-sn-glycerol-3-phosphate acyltransferase converts LPA into phosphatidic acid (PA or 1,2-diacyl-sn-glycerol 3-phosphate) by esterifying an acyl-group to the sn-2 position of the glycerol backbone. PA is then transferred to the inner mitochondrial membrane to continue cardiolipin synthesis. Fourth, magnesium-dependent phosphatidate cytidylyltransferase catalyzes the conversion of PA into CDP-diacylglycerol. Fifth, CDP-diacylglycerol--glycerol-3-phosphate 3-phosphatidyltransferase synthesizes phosphatidylglycerophosphate (PGP). Sixth, phosphatidylglycerophosphatase and protein-tyrosine phosphatase dephosphorylates PGP to form phosphatidylglycerol (PG). Last, cardiolipin synthase catalyzes the synthesis of cardiolipin by transferring a phosphatidyl group from a second CDP-diacylglycerol to PG. It requires a divalent metal cation cofactor. Newly synthesized cardiolipins undergo remodeling, a process carried out by the enzyme tafazzin. A mutated tafazzin gene disrupts this post-synthetic remodeling and causes Barth syndrome (BTHS), an X-linked human disease (PMID: 16973164). BTHS patients seem to lack acyl specificity and consequently, many potential cardiolipin species can exist (PMID: 16226238).

## Proteins
Phosphatidate cytidylyltransferase 2 (CDS2, O95674); Cardiolipin synthase (CRLS1, Q9UJA2); CDP-diacylglycerol--glycerol-3-phosphate 3-phosphatidyltransferase, mitochondrial (PGS1, Q32NB8); Glycerol-3-phosphate acyltransferase 1, mitochondrial (GPAM, Q9HCL2); Glycerol-3-phosphate dehydrogenase [NAD(+)], cytoplasmic (GPD1, P21695); Phosphatidylglycerophosphatase and protein-tyrosine phosphatase 1 (PTPMT1, Q8WUK0); 1-acyl-sn-glycerol-3-phosphate acyltransferase epsilon (AGPAT5, Q9NUQ2)

## Metabolites
Anteisoheneicosanoyl-CoA; CDP-DG(i-12:0/a-21:0); CDP-DG(i-16:0/i-14:0); CL(i-12:0/a-21:0/i-16:0/i-14:0); Coenzyme A; Cytidine monophosphate; Cytidine triphosphate; Dihydroxyacetone phosphate; Glycerol 3-phosphate; Hydrogen Ion; Isododecanoyl-CoA; LPA(i-12:0/0:0); NAD; NADH; PA(i-12:0/a-21:0); PG(i-12:0/a-21:0); PGP(i-12:0/a-21:0); Phosphate; Pyrophosphate; Water

## Steps
1. NADH + Dihydroxyacetone phosphate + Hydrogen Ion => NAD + Glycerol 3-phosphate; catalyst: Glycerol-3-phosphate dehydrogenase [NAD(+)], cytoplasmic (GPD1)
2. Isododecanoyl-CoA + Glycerol 3-phosphate => Coenzyme A + LPA(i-12:0/0:0); catalyst: Glycerol-3-phosphate acyltransferase 1, mitochondrial (GPAM)
3. LPA(i-12:0/0:0) + Anteisoheneicosanoyl-CoA => Coenzyme A + PA(i-12:0/a-21:0); catalyst: 1-acyl-sn-glycerol-3-phosphate acyltransferase epsilon (AGPAT5)
4. Cytidine triphosphate + PA(i-12:0/a-21:0) => CDP-DG(i-12:0/a-21:0) + Pyrophosphate; catalyst: Phosphatidate cytidylyltransferase 2 (CDS2); EC 2.7.7.41
5. CDP-DG(i-12:0/a-21:0) + Glycerol 3-phosphate => Cytidine monophosphate + PGP(i-12:0/a-21:0); catalyst: CDP-diacylglycerol--glycerol-3-phosphate 3-phosphatidyltransferase, mitochondrial (PGS1); EC 2.7.8.5
6. Water + PGP(i-12:0/a-21:0) => Phosphate + PG(i-12:0/a-21:0); catalyst: Phosphatidylglycerophosphatase and protein-tyrosine phosphatase 1 (PTPMT1)
7. CDP-DG(i-16:0/i-14:0) + PG(i-12:0/a-21:0) => Cytidine monophosphate + CL(i-12:0/a-21:0/i-16:0/i-14:0); catalyst: Cardiolipin synthase (CRLS1)

## Linked pathways
Glycolysis via Dihydroxyacetone phosphate

## References
PMID 16678169, PMID 21173190, PMID 22409430, PMID 18238778, PMID 16460752, PMID 24549054, PMID 7772607, PMID 14702039, PMID 17974005